A KEGG organism pathway
Organism: Staphylococcus epidermidis PM221 (Prokaryotes > Bacteria > Bacilli > Staphylococcus)
Genes are placed on KEGG's reference pathway by orthology. The organism may not use every step.

## Reaction sequence 1
(1) Pyruvate + Thiamin diphosphate => 2-(alpha-Hydroxyethyl)thiamine diphosphate. Pyruvate + Thiamin diphosphate <=> 2-(alpha-Hydroxyethyl)thiamine diphosphate + CO2 (R00014, EC 1.2.4.1). Catalysed by pyruvate dehydrogenase E1 component subunit alpha: SEB_00767; pyruvate dehydrogenase E1 component subunit beta: SEB_00768.
(2) 2-(alpha-Hydroxyethyl)thiamine diphosphate + Enzyme N6-(lipoyl)lysine <=> [Dihydrolipoyllysine-residue acetyltransferase] S-acetyldihydrolipoyllysine + Thiamin diphosphate (R03270, EC 1.2.4.1). Catalysed by pyruvate dehydrogenase E1 component subunit alpha: SEB_00767; pyruvate dehydrogenase E1 component subunit beta: SEB_00768.
(3) [Dihydrolipoyllysine-residue acetyltransferase] S-acetyldihydrolipoyllysine => Acetyl-CoA + Enzyme N6-(dihydrolipoyl)lysine. Acetyl-CoA + Enzyme N6-(dihydrolipoyl)lysine <=> CoA + [Dihydrolipoyllysine-residue acetyltransferase] S-acetyldihydrolipoyllysine (R02569, EC 2.3.1.12). Catalysed by pyruvate dehydrogenase E2 component (dihydrolipoyllysine-residue acetyltransferase): SEB_00180, SEB_00769.
* Alternative to steps 1-3: Pyruvate => Acetyl-CoA. Pyruvate + CoA + NAD+ <=> Acetyl-CoA + CO2 + NADH + H+ (R00209, EC 1.2.1.104). Catalysed by pyruvate dehydrogenase E1 component subunit alpha: SEB_00767; pyruvate dehydrogenase E1 component subunit beta: SEB_00768; dihydrolipoyl dehydrogenase: SEB_00177, SEB_00770, SEB_01219; pyruvate dehydrogenase E2 component (dihydrolipoyllysine-residue acetyltransferase): SEB_00180, SEB_00769.
(4) Enzyme N6-(dihydrolipoyl)lysine <=> Enzyme N6-(lipoyl)lysine. Enzyme N6-(dihydrolipoyl)lysine + NAD+ <=> Enzyme N6-(lipoyl)lysine + NADH + H+ (R07618, EC 1.8.1.4). Catalysed by dihydrolipoyl dehydrogenase: SEB_00177, SEB_00770, SEB_01219.

## Reaction sequence 2
(1) Glycine + Lipoylprotein <=> [Protein]-S8-aminomethyldihydrolipoyllysine + CO2 (R03425, EC 1.4.4.2). Catalysed by glycine cleavage system P protein (glycine dehydrogenase) subunit 1: SEB_01241; glycine cleavage system P protein (glycine dehydrogenase) subunit 2: SEB_01240.
(2) [Protein]-S8-aminomethyldihydrolipoyllysine + Tetrahydrofolate <=> Dihydrolipoylprotein + 5,10-Methylenetetrahydrofolate + Ammonia (R04125, EC 2.1.2.10). Catalysed by glycine cleavage system T protein (aminomethyltransferase): SEB_01242.
(3) Dihydrolipoylprotein <=> Lipoylprotein. Dihydrolipoylprotein + NAD+ <=> Lipoylprotein + NADH + H+ (R03815, EC 1.8.1.4). Catalysed by dihydrolipoyl dehydrogenase: SEB_00177, SEB_00770, SEB_01219.
(4) From the substrate of step 2: Glycine + Tetrahydrofolate => Ammonia + 5,10-Methylenetetrahydrofolate. Glycine + Tetrahydrofolate + NAD+ <=> 5,10-Methylenetetrahydrofolate + Ammonia + CO2 + NADH + H+ (R01221, EC 1.4.1.27). Catalysed by glycine cleavage system P protein (glycine dehydrogenase) subunit 1: SEB_01241; glycine cleavage system P protein (glycine dehydrogenase) subunit 2: SEB_01240; dihydrolipoyl dehydrogenase: SEB_00177, SEB_00770, SEB_01219; glycine cleavage system T protein (aminomethyltransferase): SEB_01242; glycine cleavage system H protein: SEB_00514.

## Reaction sequence 3
(1) Octanoyl-[acp] => [Glycine cleavage system H]-N6-octanoyl-L-lysine. Octanoyl-[acp] + Glycine cleavage system H <=> [Glycine cleavage system H]-N6-octanoyl-L-lysine + Acyl-carrier protein (R12428, EC 2.3.1.181). Catalysed by lipoyl(octanoyl) transferase: SEB_01237.
(2) [Glycine cleavage system H]-N6-octanoyl-L-lysine => Dihydrolipoylprotein. [Glycine cleavage system H]-N6-octanoyl-L-lysine + [Fe-S] cluster scaffold protein carrying a [4Fe-4S]2+ cluster + 2 S-Adenosyl-L-methionine + 2 Reduced [2Fe-2S] ferredoxin + 8 H+ <=> Dihydrolipoylprotein + [Fe-S] cluster scaffold protein + 2 Hydrogen sulfide + 4 Fe2+ + 2 L-Methionine + 2 5'-Deoxyadenosine + 2 Oxidized [2Fe-2S] ferredoxin (R12424, EC 2.8.1.8). Catalysed by lipoyl synthase: SEB_00594.
(3) Dihydrolipoylprotein => Enzyme N6-(dihydrolipoyl)lysine. Dihydrolipoylprotein + Lipoyl-carrier protein E2 <=> Glycine cleavage system H + Enzyme N6-(dihydrolipoyl)lysine (R12432, EC 2.3.1.204). Catalysed by lipoyl-[GcvH]:protein N-lipoyltransferase: SEB_00282.

## Further reactions
* [Lipoyl-carrier protein E2]-N6-octanoyl-L-lysine => Enzyme N6-(dihydrolipoyl)lysine. [Lipoyl-carrier protein E2]-N6-octanoyl-L-lysine + [Fe-S] cluster scaffold protein carrying a [4Fe-4S]2+ cluster + 2 S-Adenosyl-L-methionine + 2 Reduced [2Fe-2S] ferredoxin + 8 H+ <=> Enzyme N6-(dihydrolipoyl)lysine + [Fe-S] cluster scaffold protein + 2 Hydrogen sulfide + 4 Fe2+ + 2 L-Methionine + 2 5'-Deoxyadenosine + 2 Oxidized [2Fe-2S] ferredoxin (R12423, EC 2.8.1.8). Catalysed by lipoyl synthase: SEB_00594.
* Links Enzyme N6-(dihydrolipoyl)lysine + 2-Methylpropanoyl-CoA and [Dihydrolipoyllysine-residue (2-methylpropanoyl)transferase] S-(2-methylpropanoyl)dihydrolipoyllysine. 2-Methylpropanoyl-CoA + Enzyme N6-(dihydrolipoyl)lysine <=> CoA + [Dihydrolipoyllysine-residue (2-methylpropanoyl)transferase] S-(2-methylpropanoyl)dihydrolipoyllysine (R02662, EC 2.3.1.168). Catalysed by 2-oxoisovalerate dehydrogenase E2 component (dihydrolipoyl transacylase): SEB_01216.
* Links Enzyme N6-(dihydrolipoyl)lysine + (S)-2-Methylbutanoyl-CoA and [Dihydrolipoyllysine-residue (2-methylpropanoyl)transferase] S-(2-methylbutanoyl)dihydrolipoyllysine. (S)-2-Methylbutanoyl-CoA + Enzyme N6-(dihydrolipoyl)lysine <=> CoA + [Dihydrolipoyllysine-residue (2-methylpropanoyl)transferase] S-(2-methylbutanoyl)dihydrolipoyllysine (R03174, EC 2.3.1.168). Catalysed by 2-oxoisovalerate dehydrogenase E2 component (dihydrolipoyl transacylase): SEB_01216.
* Links Enzyme N6-(dihydrolipoyl)lysine + 3-Methylbutanoyl-CoA and [Dihydrolipoyllysine-residue (2-methylpropanoyl)transferase] S-(3-methylbutanoyl)dihydrolipoyllysine. 3-Methylbutanoyl-CoA + Enzyme N6-(dihydrolipoyl)lysine <=> CoA + [Dihydrolipoyllysine-residue (2-methylpropanoyl)transferase] S-(3-methylbutanoyl)dihydrolipoyllysine (R04097, EC 2.3.1.168). Catalysed by 2-oxoisovalerate dehydrogenase E2 component (dihydrolipoyl transacylase): SEB_01216.
* 2-Oxoglutarate + Thiamin diphosphate => 3-Carboxy-1-hydroxypropyl-ThPP. 2-Oxoglutarate + Thiamin diphosphate <=> 3-Carboxy-1-hydroxypropyl-ThPP + CO2 (R00621, EC 1.2.4.2). Catalysed by 2-oxoglutarate dehydrogenase E1 component: SEB_01124.
* 3-Carboxy-1-hydroxypropyl-ThPP + Enzyme N6-(lipoyl)lysine <=> [Dihydrolipoyllysine-residue succinyltransferase] S-succinyldihydrolipoyllysine + Thiamin diphosphate (R03316, EC 1.2.4.2). Catalysed by 2-oxoglutarate dehydrogenase E1 component: SEB_01124.
* Links Thiamin diphosphate + 3-Methyl-2-oxobutanoic acid and 2-Methyl-1-hydroxypropyl-ThPP. 3-Methyl-2-oxobutanoic acid + Thiamin diphosphate <=> 2-Methyl-1-hydroxypropyl-ThPP + CO2 (R07599, EC 1.2.4.4). Catalysed by 2-oxoisovalerate dehydrogenase E1 component subunit alpha: SEB_01218; 2-oxoisovalerate dehydrogenase E1 component subunit beta: SEB_01217.
* Links 2-Methyl-1-hydroxypropyl-ThPP + Enzyme N6-(lipoyl)lysine and Thiamin diphosphate + [Dihydrolipoyllysine-residue (2-methylpropanoyl)transferase] S-(2-methylpropanoyl)dihydrolipoyllysine. 2-Methyl-1-hydroxypropyl-ThPP + Enzyme N6-(lipoyl)lysine <=> [Dihydrolipoyllysine-residue (2-methylpropanoyl)transferase] S-(2-methylpropanoyl)dihydrolipoyllysine + Thiamin diphosphate (R07600, EC 1.2.4.4). Catalysed by 2-oxoisovalerate dehydrogenase E1 component subunit alpha: SEB_01218; 2-oxoisovalerate dehydrogenase E1 component subunit beta: SEB_01217.
* Links Thiamin diphosphate + 4-Methyl-2-oxopentanoate and 3-Methyl-1-hydroxybutyl-ThPP. 4-Methyl-2-oxopentanoate + Thiamin diphosphate <=> 3-Methyl-1-hydroxybutyl-ThPP + CO2 (R07601, EC 1.2.4.4). Catalysed by 2-oxoisovalerate dehydrogenase E1 component subunit alpha: SEB_01218; 2-oxoisovalerate dehydrogenase E1 component subunit beta: SEB_01217.
* Links 3-Methyl-1-hydroxybutyl-ThPP + Enzyme N6-(lipoyl)lysine and Thiamin diphosphate + [Dihydrolipoyllysine-residue (2-methylpropanoyl)transferase] S-(3-methylbutanoyl)dihydrolipoyllysine. 3-Methyl-1-hydroxybutyl-ThPP + Enzyme N6-(lipoyl)lysine <=> [Dihydrolipoyllysine-residue (2-methylpropanoyl)transferase] S-(3-methylbutanoyl)dihydrolipoyllysine + Thiamin diphosphate (R07602, EC 1.2.4.4). Catalysed by 2-oxoisovalerate dehydrogenase E1 component subunit alpha: SEB_01218; 2-oxoisovalerate dehydrogenase E1 component subunit beta: SEB_01217.
* Links Thiamin diphosphate + (S)-3-Methyl-2-oxopentanoic acid and 2-Methyl-1-hydroxybutyl-ThPP. (S)-3-Methyl-2-oxopentanoic acid + Thiamin diphosphate <=> 2-Methyl-1-hydroxybutyl-ThPP + CO2 (R07603, EC 1.2.4.4). Catalysed by 2-oxoisovalerate dehydrogenase E1 component subunit alpha: SEB_01218; 2-oxoisovalerate dehydrogenase E1 component subunit beta: SEB_01217.
* Links 2-Methyl-1-hydroxybutyl-ThPP + Enzyme N6-(lipoyl)lysine and Thiamin diphosphate + [Dihydrolipoyllysine-residue (2-methylpropanoyl)transferase] S-(2-methylbutanoyl)dihydrolipoyllysine. 2-Methyl-1-hydroxybutyl-ThPP + Enzyme N6-(lipoyl)lysine <=> [Dihydrolipoyllysine-residue (2-methylpropanoyl)transferase] S-(2-methylbutanoyl)dihydrolipoyllysine + Thiamin diphosphate (R07604, EC 1.2.4.4). Catalysed by 2-oxoisovalerate dehydrogenase E1 component subunit alpha: SEB_01218; 2-oxoisovalerate dehydrogenase E1 component subunit beta: SEB_01217.
* [Dihydrolipoyllysine-residue succinyltransferase] S-glutaryldihydrolipoyllysine => Enzyme N6-(dihydrolipoyl)lysine + Glutaryl-CoA. Glutaryl-CoA + Enzyme N6-(dihydrolipoyl)lysine <=> CoA + [Dihydrolipoyllysine-residue succinyltransferase] S-glutaryldihydrolipoyllysine (R02571, EC 2.3.1.61). Catalysed by 2-oxoglutarate dehydrogenase E2 component (dihydrolipoamide succinyltransferase): SEB_01123.
* [Dihydrolipoyllysine-residue succinyltransferase] S-succinyldihydrolipoyllysine => Succinyl-CoA + Enzyme N6-(dihydrolipoyl)lysine. Succinyl-CoA + Enzyme N6-(dihydrolipoyl)lysine <=> CoA + [Dihydrolipoyllysine-residue succinyltransferase] S-succinyldihydrolipoyllysine (R02570, EC 2.3.1.61). Catalysed by 2-oxoglutarate dehydrogenase E2 component (dihydrolipoamide succinyltransferase): SEB_01123.
* (R)-Lipoate => Lipoyl-AMP. ATP + (R)-Lipoate <=> Diphosphate + Lipoyl-AMP (R07770, EC 6.3.1.20). Catalysed by lipoate---protein ligase: SEB_00706.
* Octanoic acid => [Lipoyl-carrier protein E2]-N6-octanoyl-L-lysine. ATP + Octanoic acid + Lipoyl-carrier protein E2 <=> [Lipoyl-carrier protein E2]-N6-octanoyl-L-lysine + AMP + Diphosphate (R12429, EC 6.3.1.20). Catalysed by lipoate---protein ligase: SEB_00706.
* (R)-Lipoate => Lipoylprotein. ATP + (R)-Lipoate + Glycine cleavage system H <=> Lipoylprotein + AMP + Diphosphate (R12433, EC 6.3.1.20). Catalysed by lipoate---protein ligase: SEB_00706.
* Dihydrolipoate => Dihydrolipoyl-AMP. ATP + Dihydrolipoate <=> Dihydrolipoyl-AMP + Diphosphate (R12434). Catalysed by lipoate---protein ligase: SEB_00706.
* (R)-Lipoate => Enzyme N6-(lipoyl)lysine. ATP + (R)-Lipoate + Lipoyl-carrier protein E2 <=> Enzyme N6-(lipoyl)lysine + AMP + Diphosphate (R12449, EC 6.3.1.20). Catalysed by lipoate---protein ligase: SEB_00706.

Name of this pathway: Lipoic acid metabolism - Staphylococcus epidermidis PM221
KEGG pathway sepp00785
Class: Metabolism > Metabolism of cofactors and vitamins

## Modules complete in this genome
* Glycine cleavage system (M00621)
* Pyruvate oxidation, pyruvate => acetyl-CoA (M00307)
* Lipoic acid biosynthesis, animals and bacteria, octanoyl-ACP => dihydrolipoyl-H => dihydrolipoyl-E2 (M00883)
